Pathway: Amino sugar and nucleotide sugar metabolism - Mesorhizobium ciceri CC1192
KEGG pathway mcic00520
Organism: Mesorhizobium ciceri CC1192 (Prokaryotes > Bacteria > Alphaproteobacteria > Mesorhizobium)
Derived from the reference map by orthology, which does not show that the pathway is active here.
Class: Metabolism > Glycan biosynthesis and metabolism

## UDP-MurNAc biosynthesis, Fru-6P => UDP-MurNAc (module M00995, complete in this genome)
(1) D-Fructose 6-phosphate => D-Glucosamine 6-phosphate. L-Glutamine + D-Fructose 6-phosphate <=> L-Glutamate + D-Glucosamine 6-phosphate (R00768, EC 2.6.1.16). Catalysed by glutamine---fructose-6-phosphate transaminase (isomerizing): A4R28_31835, A4R28_06380, A4R28_24840.
(2) D-Glucosamine 6-phosphate <=> alpha-D-Glucosamine 1-phosphate. alpha-D-Glucosamine 1-phosphate <=> D-Glucosamine 6-phosphate (R02060, EC 5.4.2.10). Catalysed by phosphoglucosamine mutase: glmM (A4R28_20170).
(3) alpha-D-Glucosamine 1-phosphate => N-Acetyl-alpha-D-glucosamine 1-phosphate. Acetyl-CoA + alpha-D-Glucosamine 1-phosphate <=> CoA + N-Acetyl-alpha-D-glucosamine 1-phosphate (R05332, EC 2.3.1.157). Catalysed by bifunctional UDP-N-acetylglucosamine pyrophosphorylase / glucosamine-1-phosphate N-acetyltransferase: glmU (A4R28_06375).
(4) N-Acetyl-alpha-D-glucosamine 1-phosphate => UDP-N-acetyl-alpha-D-glucosamine. UTP + N-Acetyl-alpha-D-glucosamine 1-phosphate <=> Diphosphate + UDP-N-acetyl-alpha-D-glucosamine (R00416, EC 2.7.7.23). Catalysed by bifunctional UDP-N-acetylglucosamine pyrophosphorylase / glucosamine-1-phosphate N-acetyltransferase: glmU.
(5) UDP-N-acetyl-alpha-D-glucosamine => UDP-N-acetyl-3-(1-carboxyvinyl)-D-glucosamine. Phosphoenolpyruvate + UDP-N-acetyl-alpha-D-glucosamine <=> UDP-N-acetyl-3-(1-carboxyvinyl)-D-glucosamine + Orthophosphate (R00660, EC 2.5.1.7). Catalysed by UDP-N-acetylglucosamine 1-carboxyvinyltransferase: A4R28_29035.
(6) UDP-N-acetyl-3-(1-carboxyvinyl)-D-glucosamine => UDP-N-acetylmuramate. UDP-N-acetylmuramate + NAD+ <=> UDP-N-acetyl-3-(1-carboxyvinyl)-D-glucosamine + NADH + H+ (R03191, EC 1.3.1.98). Catalysed by UDP-N-acetylmuramate dehydrogenase: A4R28_11010. Alternatively: UDP-N-acetylmuramate + NADP+ <=> UDP-N-acetyl-3-(1-carboxyvinyl)-D-glucosamine + NADPH + H+ (R03192, EC 1.3.1.98). Catalysed by UDP-N-acetylmuramate dehydrogenase: A4R28_11010.

## UDP-Glc biosynthesis, Glc => UDP-Glc (module M00549, complete in this genome)
(1) alpha-D-Glucose => alpha-D-Glucose 6-phosphate. ATP + alpha-D-Glucose <=> ADP + alpha-D-Glucose 6-phosphate (R01786, EC 2.7.1.2). Catalysed by glucokinase: A4R28_24630; glucokinase: A4R28_01150. Alternatively: Polyphosphate + alpha-D-Glucose <=> Polyphosphate + alpha-D-Glucose 6-phosphate (R02189, EC 2.7.1.63). Catalysed by polyphosphate glucokinase: A4R28_23125.
(2) alpha-D-Glucose 6-phosphate <=> D-Glucose 1-phosphate. D-Glucose 1-phosphate <=> alpha-D-Glucose 6-phosphate (R00959, EC 5.4.2.2). Catalysed by phosphoglucomutase: A4R28_02380; phosphomannomutase / phosphoglucomutase: A4R28_33035, A4R28_02450.
(3) D-Glucose 1-phosphate <=> UDP-glucose. UTP + D-Glucose 1-phosphate <=> Diphosphate + UDP-glucose (R00289, EC 2.7.7.9). Catalysed by UTP--glucose-1-phosphate uridylyltransferase: A4R28_27240, A4R28_17260.

## UDP-Xyl/L-Ara biosynthesis, UDP-Glc => UDP-Xyl => UDP-L-Ala (module M00997, complete in this genome)
(1) UDP-glucose => UDP-glucuronate. UDP-glucose + H2O + 2 NAD+ <=> UDP-glucuronate + 2 NADH + 2 H+ (R00286, EC 1.1.1.22). Catalysed by UDPglucose 6-dehydrogenase: A4R28_27190.
(2) UDP-glucuronate => UDP-D-xylose. UDP-glucuronate <=> UDP-D-xylose + CO2 (R01384, EC 4.1.1.35). Catalysed by UDP-glucuronate decarboxylase: A4R28_30060, A4R28_03435, A4R28_08740.
(3) UDP-D-xylose <=> UDP-L-arabinose. UDP-L-arabinose <=> UDP-D-xylose (R01473, EC 5.1.3.5). Catalysed by UDP-arabinose 4-epimerase: A4R28_03430.

## UDP-Galf biosynthesis, UDP-Glc => UDP-Galf (module M01004, complete in this genome)
(1) UDP-glucose <=> UDP-alpha-D-galactose (R00291, EC 5.1.3.2). Catalysed by UDP-glucose 4-epimerase: A4R28_28835.
(2) UDP-alpha-D-galactose <=> UDP-alpha-D-galactofuranose (R00505, EC 5.4.99.9). Catalysed by UDP-galactopyranose mutase: A4R28_32510.

## UDP-MurNAc biosynthesis, anhMurNAc => UDP-MurNAc (module M00996, partly present)
(1) 1,6-Anhydro-N-acetyl-beta-muramate => N-Acetylmuramic acid 6-phosphate. ATP + 1,6-Anhydro-N-acetyl-beta-muramate + H2O <=> ADP + N-Acetylmuramic acid 6-phosphate (R12755, EC 2.7.1.170). Catalysed by anhydro-N-acetylmuramic acid kinase: A4R28_01175.
(2) N-Acetylmuramic acid 6-phosphate => N-Acetylmuramate. Reaction R11785. No gene is listed for this step.
(3) N-Acetylmuramate => N-Acetylmuramic acid alpha-1-phosphate. N-Acetylmuramate + ATP <=> N-Acetylmuramic acid alpha-1-phosphate + ADP (R11024, EC 2.7.1.221). Catalysed by N-acetylmuramate 1-kinase: A4R28_26065.
(4) N-Acetylmuramic acid alpha-1-phosphate => UDP-N-acetylmuramate. N-Acetylmuramic acid alpha-1-phosphate + UTP <=> UDP-N-acetylmuramate + Diphosphate (R11025, EC 2.7.7.99). Catalysed by N-acetyl-alpha-D-muramate 1-phosphate uridylyltransferase: A4R28_26070.

## Further reactions
- D-Mannose 6-phosphate <=> D-Mannose 1-phosphate (R01818, EC 5.4.2.8). Catalysed by phosphomannomutase / phosphoglucomutase: A4R28_33035, A4R28_02450.
- UDP-glucuronate <=> UDP-D-galacturonate (R01385, EC 5.1.3.6). Catalysed by UDP-glucuronate 4-epimerase: A4R28_02180.
- N-Acetyl-D-mannosamine => N-Acetyl-D-mannosamine 6-phosphate. ATP + N-Acetyl-D-mannosamine <=> ADP + N-Acetyl-D-mannosamine 6-phosphate (R02705, EC 2.7.1.60). Catalysed by N-acetylmannosamine-6-phosphate 2-epimerase / N-acetylmannosamine kinase: A4R28_14510.
- N-Acetyl-D-mannosamine 6-phosphate <=> N-Acetyl-D-glucosamine 6-phosphate. N-Acetyl-D-glucosamine 6-phosphate <=> N-Acetyl-D-mannosamine 6-phosphate (R02087, EC 5.1.3.9). Catalysed by N-acetylmannosamine-6-phosphate 2-epimerase / N-acetylmannosamine kinase: A4R28_14510.
- N-Acetyl-D-glucosamine 6-phosphate => D-Glucosamine 6-phosphate. N-Acetyl-D-glucosamine 6-phosphate + H2O <=> D-Glucosamine 6-phosphate + Acetate (R02059, EC 3.5.1.25). Catalysed by N-acetylglucosamine-6-phosphate deacetylase: A4R28_24835.
- N-Acetyl-D-glucosamine => N-Acetyl-alpha-D-glucosamine 1-phosphate. N-Acetyl-D-glucosamine + ATP <=> N-Acetyl-alpha-D-glucosamine 1-phosphate + ADP (R08968, EC 2.7.1.162, 2.7.1.-). Catalysed by N-acetylmuramate 1-kinase: A4R28_26065.
- D-Glucosamine => D-Glucosamine 6-phosphate. ATP + D-Glucosamine <=> ADP + D-Glucosamine 6-phosphate (R01961, EC 2.7.1.8). Catalysed by glucosamine kinase: A4R28_24850.
- Chitobiose => N-Acetyl-D-glucosamine. Chitobiose + H2O <=> 2 N-Acetyl-D-glucosamine (R00022, EC 3.2.1.52). Catalysed by beta-N-acetylhexosaminidase: A4R28_09130.
- N-Acetylmuramic acid 6-phosphate <=> N-Acetyl-D-glucosamine 6-phosphate. (R)-Lactate + N-Acetyl-D-glucosamine 6-phosphate <=> N-Acetylmuramic acid 6-phosphate + H2O (R08555, EC 4.2.1.126). Catalysed by N-acetylmuramic acid 6-phosphate etherase: A4R28_24855.
- alpha-D-Glucose 6-phosphate <=> beta-D-Fructose 6-phosphate (R02740, EC 5.3.1.9). Catalysed by glucose-6-phosphate isomerase: A4R28_27760.
- alpha-D-Glucose 6-phosphate <=> D-Fructose 6-phosphate (R13199, EC 5.3.1.9). Catalysed by glucose-6-phosphate isomerase: A4R28_27760.
- D-Glucose 1-phosphate <=> ADP-glucose. ATP + D-Glucose 1-phosphate <=> Diphosphate + ADP-glucose (R00948, EC 2.7.7.27). Catalysed by glucose-1-phosphate adenylyltransferase: A4R28_02370.
- D-Glucose 1-phosphate <=> CDP-glucose. CTP + D-Glucose 1-phosphate <=> Diphosphate + CDP-glucose (R00956, EC 2.7.7.33). Catalysed by glucose-1-phosphate cytidylyltransferase: A4R28_33065.
- UDP-L-arabinose <=> UDP-L-arabinofuranose (R09009, EC 5.4.99.9). Catalysed by UDP-galactopyranose mutase: A4R28_32510.
- D-Mannose => D-Mannose 6-phosphate. Protein N(pi)-phospho-L-histidine + D-Mannose <=> Protein histidine + D-Mannose 6-phosphate (R02630, EC 2.7.1.191). Catalysed by mannose PTS system EIIA component: A4R28_26045.
- D-Fructose => D-Fructose 6-phosphate. ATP + D-Fructose <=> ADP + D-Fructose 6-phosphate (R00760, EC 2.7.1.4). Catalysed by fructokinase: A4R28_02330.

## Other genes on the map
- A4R28_30090: CDP-paratose 2-epimerase [K12454; EC 5.1.3.10]

## Modules complete in this genome
- UDP-Glc biosynthesis, Glc => UDP-Glc (M00549)
- UDP-GlcNAc biosynthesis, prokaryotes, Fru-6P => UDP-GlcNAc (M00909)
- UDP-MurNAc biosynthesis, Fru-6P => UDP-MurNAc (M00995)
- UDP-Xyl/L-Ara biosynthesis, UDP-Glc => UDP-Xyl => UDP-L-Ala (M00997)
- UDP-GlcA/GalA biosynthesis, UDP-Glc => UDP-GlcA => UDP-GalA (M00999)
- UDP-Galf biosynthesis, UDP-Glc => UDP-Galf (M01004)
